One subsystem of Treponema_bryantii_NK4A124_[TrebryNK4A124_FD]-draft (thh32/MiMiC2), a genome-scale metabolic model of Treponema bryantii NK4A124: 7 reactions and 3 genes.

1. L-Cysteine hydrogen-sulfide-lyase (deaminating; pyruvate-forming), EC 4.4.1.1, 4.2.1.15
   H2O + L-Cysteine => H+ + Pyruvate + NH3 + H2S  (cytosol)
   Genes: scaffold00004_261144_259882 or scaffold00008_64523_63450 or scaffold00008_61038_59866

2. L-Cystine L-Cysteine-lyase (deaminating), EC 4.4.1.1, 4.2.1.15
   H2O + L-Cystine <=> Pyruvate + NH3 + Thiocysteine  (cytosol)
   Genes: scaffold00004_261144_259882 or scaffold00008_64523_63450 or scaffold00008_61038_59866

3. Cystathionine L-homocysteine-lyase (deaminating), EC 4.4.1.13, 4.4.1.6, 4.4.1.8
   H2O + Cystathionine => Pyruvate + NH3 + Homocysteine  (cytosol)
   Genes: scaffold00008_61038_59866

4. Selenocystathionine L-homocysteine-lyase (deaminating), EC 4.4.1.13, 4.4.1.6, 4.4.1.8
   H2O + Selenocystathionine => Pyruvate + NH3 + Selenohomocysteine  (cytosol)
   Genes: scaffold00008_61038_59866

5. S-Alkyl-L-cysteine alkylthiol-lyase (deaminating), EC 4.4.1.13, 4.4.1.6, 4.4.1.8
   H+ + H2O + S-Alkyl-L-cysteine => Pyruvate + NH3 + Alkyl thiol  (cytosol)
   Genes: scaffold00008_61038_59866

6. RS-CH2-CH(NH3+)COO- thiol-lyase (deaminating), EC 4.4.1.13, 4.4.1.6, 4.4.1.8
   H+ + H2O + S-Aryl-L-cysteine => Pyruvate + NH3 + RSH  (cytosol)
   Genes: scaffold00008_61038_59866

7. L-cystathionine L-homocysteine-lyase (deaminating; pyruvate-forming), EC 4.4.1.13, 4.4.1.6, 4.4.1.8
   H2O + (2R)-2-azaniumyl-4-{[(2R)-2-azaniumyl-2-carboxylatoethyl]sulfanyl}butanoate => Pyruvate + NH3 + Homocysteine  (cytosol)
   Genes: scaffold00008_61038_59866

Genes: scaffold00004_261144_259882, scaffold00008_64523_63450, scaffold00008_61038_59866

Subsystem: glutathione-mediated detoxification I